damyloliticus (SophiaSantos/DesignOptimizationMicrobialCommunities): Valine, leucine and isoleucine biosynthesis
Organism: an organism or community that the file does not name
13 reactions.
The model file names no subsystems; reactions are grouped by the subsystem or pathway that their identifiers have in BiGG, VMH, KEGG or MetaCyc, so a group may be only a fragment of its pathway.

- 2-Oxobutanoate + Pyruvate <=> (S)-2-Aceto-2-hydroxybutanoate + CO2 in the cytoplasmic. Pyruvate + 2-Oxobutanoate <=> (S)-2-Aceto-2-hydroxybutanoate + CO2, no gene assigned.
- (S)-2-Aceto-2-hydroxybutanoate <=> (R)-3-Hydroxy-3-methyl-2-oxopentanoate in the cytoplasmic. (S)-2-Aceto-2-hydroxybutanoate <=> (R)-3-Hydroxy-3-methyl-2-oxopentanoate, no gene assigned.
- NADPH + (R)-3-Hydroxy-3-methyl-2-oxopentanoate + H+ <=> NADP+ + (R)-2,3-Dihydroxy-3-methylpentanoate in the cytoplasmic. NADPH + H+ + (R)-3-Hydroxy-3-methyl-2-oxopentanoate <=> NADP+ + (R)-2,3-Dihydroxy-3-methylpentanoate, no gene assigned.
- (R)-2,3-Dihydroxy-3-methylpentanoate => (S)-3-Methyl-2-oxopentanoic acid + H2O in the cytoplasmic. (R)-2,3-Dihydroxy-3-methylpentanoate => H2O + (S)-3-Methyl-2-oxopentanoic acid, no gene assigned.
- (R)-2,3-Dihydroxy-3-methylbutanoate => H2O + 3-Methyl-2-oxobutanoic acid in the cytoplasmic. (R)-2,3-Dihydroxy-3-methylbutanoate => 3-Methyl-2-oxobutanoic acid + H2O, no gene assigned.
- H2O + 3-Methyl-2-oxobutanoic acid + Acetyl-CoA => CoA + alpha-Isopropylmalate in the cytoplasmic. H2O + Acetyl-CoA + 3-Methyl-2-oxobutanoic acid => CoA + alpha-Isopropylmalate, no gene assigned.
- alpha-Isopropylmalate <=> H2O + 2-Isopropylmaleate in the cytoplasmic. alpha-Isopropylmalate <=> 2-Isopropylmaleate + H2O, no gene assigned.
- H2O + 2-Isopropylmaleate <=> (2R,3S)-3-Isopropylmalate in the cytoplasmic. 2-Isopropylmaleate + H2O <=> (2R,3S)-3-Isopropylmalate, no gene assigned.
- (2R,3S)-3-Isopropylmalate + NAD+ <=> (2S)-2-Isopropyl-3-oxosuccinate + NADH + H+ in the cytoplasmic. (2R,3S)-3-Isopropylmalate + NAD+ <=> (2S)-2-Isopropyl-3-oxosuccinate + NADH + H+, no gene assigned.
- (2S)-2-Isopropyl-3-oxosuccinate => 4-Methyl-2-oxopentanoate + CO2 in the cytoplasmic. (2S)-2-Isopropyl-3-oxosuccinate => 4-Methyl-2-oxopentanoate + CO2, no gene assigned.
- NADP+ + (R)-2,3-Dihydroxy-3-methylbutanoate <=> NADPH + 3-Hydroxy-3-methyl-2-oxobutanoic acid + H+ in the cytoplasmic. (R)-2,3-Dihydroxy-3-methylbutanoate + NADP+ <=> 3-Hydroxy-3-methyl-2-oxobutanoic acid + NADPH + H+, no gene assigned.
- (S)-2-Acetolactate <=> 3-Hydroxy-3-methyl-2-oxobutanoic acid in the cytoplasmic. (S)-2-Acetolactate <=> 3-Hydroxy-3-methyl-2-oxobutanoic acid, no gene assigned.
- 2 Pyruvate => (S)-2-Acetolactate + CO2 in the cytoplasmic. 2 Pyruvate => (S)-2-Acetolactate + CO2, no gene assigned.